490.6 (emmamglass/Bacterial_Pathogens_GENRE_Database): genome-scale metabolic model of Neisseria sicca
File 490.6.sbml in the GitHub repository emmamglass/Bacterial_Pathogens_GENRE_Database.

The model has 1161 reactions, 1268 metabolites and 878 genes. Metabolites by compartment: cytosol 1229, extracellular 39.
The model file names no subsystems; reactions are grouped by the subsystem or pathway that their identifiers have in BiGG, VMH, KEGG or MetaCyc, so a group may be only a fragment of its pathway.

Subsystems (reactions, genes):
- Reactions with no subsystem: 125, 147
- Purine metabolism: 74, 99
- Pyrimidine metabolism: 46, 61
- Fatty acid biosynthesis: 45, 16
- Exchange and demand reactions: 40, 0
- Transport: 36, 0
- Porphyrin and chlorophyll metabolism: 28, 34
- Cysteine and methionine metabolism: 28, 28
- Arginine and proline metabolism: 26, 27
- Glycolysis / Gluconeogenesis: 25, 39
- Glycerophospholipid metabolism: 21, 17
- Lipopolysaccharide biosynthesis: 20, 25
- Aminoacyl-tRNA biosynthesis: 20, 29
- Metabolism of xenobiotics by cytochrome P450: 20, 7
- Folate biosynthesis: 20, 19
- Alanine, aspartate and glutamate metabolism: 20, 24
- Glycine, serine and threonine metabolism: 19, 26
- Phenylalanine, tyrosine and tryptophan biosynthesis: 19, 22
- Ubiquinone and other terpenoid-quinone biosynthesis: 18, 19
- Valine, leucine and isoleucine degradation: 17, 9
- Pentose phosphate pathway: 17, 19
- Valine, leucine and isoleucine biosynthesis: 17, 12
- One carbon pool by folate: 15, 14
- Nicotinate and nicotinamide metabolism: 15, 23
- Starch and sucrose metabolism: 15, 19
- Amino sugar and nucleotide sugar metabolism: 13, 14
- Pyruvate metabolism: 13, 17
- Citrate cycle (TCA cycle): 13, 23
- Pantothenate and CoA biosynthesis: 12, 14
- Terpenoid backbone biosynthesis: 12, 12
- Vitamin B6 metabolism: 12, 7
- Nitrogen metabolism: 11, 21
- Lysine biosynthesis: 10, 15
- Riboflavin metabolism: 10, 8
- Histidine metabolism: 10, 13
- Glutathione metabolism: 10, 12
- Fructose and mannose metabolism: 9, 10
- Thiamine metabolism: 9, 9
- Steroid hormone biosynthesis: 9, 2
- Glyoxylate and dicarboxylate metabolism: 8, 21
- Phenylalanine metabolism: 8, 15
- Methane metabolism: 8, 11
- Streptomycin biosynthesis: 8, 12
- Propanoate metabolism: 8, 10
- Tryptophan metabolism: 8, 9
- Fatty Acid Degradation: 8, 10
- Peptidoglycan biosynthesis: 7, 15
- Fatty acid elongation: 7, 1
- Biotin metabolism: 6, 6
- Selenocompound metabolism: 6, 18
- Tyrosine metabolism: 6, 7
- Inositol phosphate metabolism: 6, 4
- Limonene and pinene degradation: 6, 3
- Glucosinolate biosynthesis: 6, 1
- Cyanoamino acid metabolism: 5, 4
- Chlorocyclohexane and chlorobenzene degradation: 5, 3
- Sulfur metabolism: 5, 6
- Glycerolipid metabolism: 5, 10
- Drug metabolism - other enzymes: 5, 6
- beta-Alanine metabolism: 5, 6
- Phenylpropanoid biosynthesis: 4, 5
- Toluene degradation: 4, 6
- Drug metabolism - cytochrome P450: 4, 7
- Aminobenzoate degradation: 4, 6
- Chloroalkane and chloroalkene degradation: 4, 6
- Carotenoid biosynthesis: 4, 3
- Lysine degradation: 4, 3
- Galactose metabolism: 3, 7
- Pentose and glucuronate interconversions: 3, 3
- Ether lipid metabolism: 3, 3
- D-Glutamine and D-glutamate metabolism: 3, 5
- fatty acid beta-oxidation II (peroxisome): 3, 3
- Biosynthesis of ansamycins: 3, 2
- Arachidonic acid metabolism: 3, 2
- Ascorbate and aldarate metabolism: 3, 3
- Retinol metabolism: 3, 4
- Taurine and hypotaurine metabolism: 3, 5
- Biosynthesis of 12-, 14- and 16-membered macrolides: 3, 1
- Monoterpenoid biosynthesis: 3, 1
- Butanoate metabolism: 3, 2
- Nitrotoluene degradation: 3, 2
- Carbon fixation in photosynthetic organisms: 2, 2
- Biosynthesis of type II polyketide products: 2, 1
- molybdenum cofactor biosynthesis: 2, 7
- Styrene degradation: 2, 4
- Fluorobenzoate degradation: 2, 3
- D-Alanine metabolism: 2, 3
- Lipoic acid metabolism: 2, 1
- Naphthalene degradation: 2, 4
- Puromycin biosynthesis: 2, 1
- alpha-Linolenic acid metabolism: 2, 1
- cyanate degradation: 1, 5
- enterobacterial common antigen biosynthesis: 1, 1
- Glycosphingolipid biosynthesis - ganglio series: 1, 2
- Penicillin and cephalosporin biosynthesis: 1, 1
- C5-Branched dibasic acid metabolism: 1, 2
- Caprolactam degradation: 1, 2
- unsaturated, even numbered fatty acid beta-oxidation: 1, 1
- Cutin, suberine and wax biosynthesis: 1, 1
- Biosynthesis of unsaturated fatty acids: 1, 3
- pyruvate fermentation to acetate and lactate I: 1, 6
- superpathway of cytosolic glycolysis (plants), pyruvate dehydrogenase and TCA cycle: 1, 5
- Butirosin and neomycin biosynthesis: 1, 2
- Phosphonate and phosphinate metabolism: 1, 1
- Biosynthesis of type II polyketide backbone: 1, 1
- trehalose degradation I (low osmolarity): 1, 1
- glycerol degradation V: 1, 1
- Insect hormone biosynthesis: 1, 1
- Benzoate degradation: 1, 1
- Xylene degradation: 1, 1
- Steroid degradation: 1, 1
- S-methyl-5'-thioadenosine degradation III: 1, 1
- Sphingolipid metabolism: 1, 1
- superpathway of seleno-compound metabolism: 1, 2
- Kdo transfer to lipid IVA III (Chlamydia): 1, 3
- Biosynthesis of siderophore group nonribosomal peptides: 1, 1
- mannosylfructose biosynthesis: 1, 1
- Linoleic acid metabolism: 1, 1
- Zeatin biosynthesis: 1, 1
- superpathway of (Kdo)2-lipid A biosynthesis: 1, 1
- oleate biosynthesis III (cyanobacteria): 1, 0
- lovastatin biosynthesis: 1, 0
- superpathway of coenzyme A biosynthesis III (mammals): 1, 0
- superpathway of phospholipid biosynthesis I (bacteria): 1, 0
- glutathione-peroxide redox reactions: 1, 0
- L-proline biosynthesis II (from arginine): 1, 0
- archaetidylserine and archaetidylethanolamine biosynthesis: 1, 0

Biomass reaction Biomass Reaction: 0.4 Protein biosynthesis + 0.15 RNA transcription + 0.05 DNA replication + 0.05 Lipid + 0.2 Cofactor Pool + 20 H2O + 20 ATP => Biomass + 20 ADP + 20 Phosphate